Phenylobacterium-zucineum (paromita98/RECONSTRUCTION-OF-GENOME-SCALE-METABOLIC-MODEL): biotin biosynthesis from 8-amino-7-oxononanoate I
Organism: Phenylobacterium zucineum
3 reactions and 2 genes.

- S-Adenosyl-L-methionine + 8-Amino-7-oxononanoate <=> 7-8-Diaminononanoate + S-Adenosyl-4-methylthio-2-oxobutanoate in the cytosol. S-Adenosyl-L-methionine:8-amino-7-oxononanoate aminotransferase (EC 2.6.1.62), encoded by NC_011144_1_2697118_2695907.
- CO2 + ATP + 7-8-Diaminononanoate => 3 H+ + ADP + Phosphate + Dethiobiotin in the cytosol. 7,8-Diaminononanoate:carbon-dioxide cyclo-ligase (EC 6.3.3.3), no gene assigned.
- 2 S-Adenosyl-L-methionine + S + Dethiobiotin + 2 Reducedferredoxin => 2 L-Methionine + BIOT + 2 5'-Deoxyadenosine + 2 Oxidizedferredoxin in the cytosol. Dethiobiotin:sulfur sulfurtransferase (EC 2.8.1.6), encoded by NC_011144_1_86165_85173.

Genes: NC_011144_1_2697118_2695907, NC_011144_1_86165_85173